AGORA2 Escherichia coli PA41, a genome-scale metabolic model of Escherichia coli PA41: subsystems with one or two reactions

Carbon fixation pathways in prokaryotes
- 3-hydroxypropanoyl-CoA(4-) <-> H2O + acryloyl-CoA(4-) in the cytosol. 3-Hydroxypropionyl-CoA hydro-lyase, encoded by BF00_RS03265 or BF00_RS10885.

Benzoate degradation
- CoA + 3-Oxoadipyl-CoA -> Acetyl-CoA + Succinyl-CoA in the cytosol. 3-oxoadipyl-CoA thiolase (EC 2.3.1.174), no gene assigned.

Aminobenzoate degradation
- 4-nitrophenyl phosphate(2-) + H2O -> H+ + phosphate + 4-Hydroxynitrobenzene, p-Nitrophenol in the cytosol. 4-Nitrophenyl phosphate phosphohydrolase (EC 3.1.3.1, 3.1.3.2, 3.1.3.41), encoded by BF00_RS23070.
- Benzamide + H2O -> benzoate + Ammonium in the cytosol. Acylamide aminohydrolase (EC 3.5.1.4), encoded by BF00_RS24075.

Beta-alanine metabolism
- 4-Aminobutanal + H2O + NAD+ -> 4-Aminobutanoate + 2 H+ + NADH in the cytosol. Aminobutyraldehyde Dehydrogenase (EC 1.2.1.-, 1.2.1.19, 1.2.1.3), encoded by BF00_RS16145.
- L-aspartate + H+ -> beta-alanine + CO2 in the cytosol. Aspartate 1-Decarboxylase (EC 4.1.1.11, 4.1.1.15), encoded by 1005509.3.197.peg.

Transport, extracellular
- Benzamide [extracellular space] <-> Benzamide [periplasm]. Benzamide diffusion extracellular to periplasm, no gene assigned.

Biosynthesis of siderophore group nonribosomal peptides
- H2O + Isochorismate -> 2,3-Dihydro-2,3-dihydroxybenzoate + Pyruvate in the cytosol. isochorismatase (EC 3.3.2.1), encoded by BF00_RS22095.
- 2,3-Dihydro-2,3-dihydroxybenzoate + NAD+ <-> 2,3-Dihydroxybenzoate + H+ + NADH in the cytosol. 2,3-dihydro-2,3-dihydroxybenzoate dehydrogenase (EC 1.3.1.28), encoded by BF00_RS22090.

Nucleotide sugar metabolism
- dTTP + D-Glucose 1-phosphate + H+ -> dTDP-glucose(2-) + Diphosphate in the cytosol. Glucose-1-Phosphate Thymidylyltransferase (EC 2.7.7.24), encoded by BF00_RS03545.
- dTDP-glucose(2-) -> dTDP-4-dehydro-6-deoxy-alpha-D-glucose(2-) + H2O in the cytosol. DTDPglucose 4, 6-Dehydratase (EC 4.2.1.46), encoded by BF00_RS03550.

Heparan sulfate degradation
- H2O + Lactulose -> D-Fructose + D-Galactose in the cytosol. B-galactosidase (Lactulose), encoded by 1005509.3.3883_12.peg or 1005509.3.484_12.peg.

tRNA Charging
- L-Glutamyl-tRNA(Glu) + H+ + NADPH -> L-Glutamate 1-semialdehyde + NADP+ + tRNA (Glu) in the cytosol. glutamyl-tRNA reductase (EC 1.2.1.70), encoded by BF00_RS17465.
- ATP + L-glutamate + tRNA (Glu) -> AMP + L-Glutamyl-tRNA(Glu) + Diphosphate in the cytosol. Glutamyl-tRNA synthetase (EC 6.1.1.17), encoded by BF00_RS10330.

Miscellaneous
- CO2 + H2O <-> H+ + Bicarbonate in the cytosol. Carboxylic Acid Dissociation (EC 4.2.1.1), encoded by BF00_RS23275 or BF00_RS24630.

Squalene and cholesterol synthesis
- Isopentenyl diphosphate <-> Dimethylallyl diphosphate in the cytosol. Isopentenyl-Diphosphate D-Isomerase (EC 5.3.3.2), encoded by BF00_RS08065.

Oxidative phosphorylation
- H2O + Diphosphate -> H+ + 2 phosphate in the cytosol. Inorganic Diphosphatase (EC 3.6.1.1), encoded by BF00_RS01315.

Lipoate metabolism
- ATP + Lipoate <-> lipoyl-AMP(1-) + Diphosphate in the cytosol. RE1944 (EC 2.3.1.65), encoded by BF00_RS33885.

Selenoamino acid metabolism
- ATP + H2O + Selenide -> AMP + phosphate + Selenophosphate in the cytosol. Selenophosphate Synthase (EC 2.7.9.3), encoded by BF00_RS14355.

Naphthalene degradation
- Naphthyl-2-methyl-succinic acid + Succinyl-CoA <-> Naphthyl-2-methyl-succinyl-CoA + Succinate in the cytosol. Acetyl-CoA:acetoacetyl-CoA transferase, alpha subunit (EC 2.8.3.8) (EC 2.8.3.-), encoded by BF00_RS14700 and BF00_RS14700.